Chloroalkane and chloroalkene degradation in Sinorhizobium meliloti 2011
Subsystem of Path2Models BMID000000142806, a genome-scale metabolic model of Sinorhizobium meliloti 2011. It holds 6 reactions and 14 genes.
The model assigns no subsystems; reactions are grouped by the KEGG pathway of their KEGG reaction, so a group may be only a fragment of its pathway. Arrows are two-way because the pipeline did not curate directions.

1. Chloroacetic acid halidohydrolase, EC 3.8.1.10, 3.8.1.2, 3.8.1.3, 3.8.1.9
   H(+) + glycolate + Cl(-) <-> chloroacetate + H2O  (intracellular)
   Genes: SM2011_a1851 or SM2011_a1978 or SM2011_c00081 or SM2011_c00103
   KEGG R05287

2. reduced ferredoxin:acetylene oxidoreductase (ATP-hydrolysing), EC 1.18.6.1
   2 H(+) + reduced ferredoxin + H2O + ATP + acetylene <-> oxidized ferredoxin + ADP + phosphate + ethene  (intracellular)
   Genes: SM2011_a0825 or SM2011_a0827 or SM2011_a0829
   KEGG R05496

3. trans-3-Chloro-2-propene-1-ol:NAD+ oxidoreductase, EC 1.1.1.1
   H(+) + NADH(2-) + trans-3-Chloroallyl aldehyde <-> 3-chloroprop-2-en-1-ol + NAD(+)  (intracellular)
   Genes: SM2011_a1296 or SM2011_a2113 or SM2011_b20170 or SM2011_c01270
   KEGG R05233

4. cis-3-chloro-2-propene-1-ol:NAD+ oxidoreductase, EC 1.1.1.1
   H(+) + NADH(2-) + cis-3-Chloroallyl aldehyde <-> cis-3-chloroprop-2-en-1-ol + NAD(+)  (intracellular)
   Genes: SM2011_a1296 or SM2011_a2113 or SM2011_b20170 or SM2011_c01270
   KEGG R05234

5. toluene dioxygenase, EC 1.14.12.11
   4 H(+) + 3 Cl(-) + glyoxylate + NAD(+) <-> H(+) + NADH(2-) + trichloroethene + H2O + dioxygen  (intracellular)
   Genes: SM2011_a2053 or SM2011_b20819 or SM2011_c01993
   KEGG R09151

6. toluene dioxygenase, EC 1.14.12.11
   5 H(+) + 2 formate + 3 Cl(-) + NAD(+) <-> H(+) + NADH(2-) + trichloroethene + 2 H2O + dioxygen  (intracellular)
   Genes: SM2011_a2053 or SM2011_b20819 or SM2011_c01993
   KEGG R09152

Genes: SM2011_a1851, SM2011_a1978, SM2011_c00081, SM2011_c00103, SM2011_a0825, SM2011_a0827, SM2011_a0829, SM2011_a1296, SM2011_a2113, SM2011_b20170, SM2011_c01270, SM2011_a2053, SM2011_b20819, SM2011_c01993